AGORA 1.03 Ruminococcus sp. SR1/5: Propanoate metabolism
Organism: Ruminococcus sp. SR1/5
4 reactions and 4 genes.

1. S Propane 1 2 diol dehydratase (12PPDSDH)
   (S)-propane-1,2-diol => H2O + Propanal  (cytosol)

2. 2-Oxobutanoate formate lyase (OBTFL), EC 2.3.1, 2.3.1.54
   2-Oxobutanoate + CoA => Formate + Propanoyl-CoA  (cytosol)
   Genes: 657323.3.peg.1683 or 657323.3.peg.918

3. Phosphate acetyltransferase (PTA2), EC 2.3.1.222, 2.3.1.8
   phosphate + Propanoyl-CoA => CoA + Propanoyl phosphate  (cytosol)
   Genes: 657323.3.peg.805

4. Propionate kinase (PPAKr), EC 2.7.2.15
   ADP + Propanoyl phosphate <=> ATP + propionate  (cytosol)
   Genes: 657323.3.peg.804